octanoyl-[acyl-carrier protein] biosynthesis (mitochondria, yeast) in an organism or community that the file does not name
Subsystem of Mada106 (Talon-Jost/SynCom), a genome-scale metabolic model of an organism or community that the file does not name. It holds 46 reactions and 10 genes.

- (R)-3-Hydroxybutanoyl-[acyl-carrier protein] → H2O + But-2-enoyl-[acyl-carrier protein] in the cytosol. (3R)-3-Hydroxybutanoyl-[acyl-carrier-protein] hydro-lyase (EC 4.2.1.59, 4.2.1.58, 4.2.1.60, 4.2.1.61), no gene assigned.
- (R)-3-Hydroxyacyl-[acyl-carrier protein] ⇌ H2O + But-2-enoyl-[acyl-carrier protein] in the cytosol. 3-hydroxyacyl-[acyl-carrier-protein] dehydratase (n-C4:0) (EC 4.2.1.59, 4.2.1.58, 4.2.1.60, 4.2.1.61), no gene assigned.
- D-3-Hydroxyhexanoyl-[acp] ⇌ H2O + (2E)-Hexenoyl-[acp] in the cytosol. (3R)-3-Hydroxybutanoyl-[acyl-carrier-protein] hydro-lyase (EC 2.3.1.86), encoded by gnl_DSMZ_unitig_0_quiver_consensus_1199479_1197977 or gnl_DSMZ_unitig_0_quiver_consensus_1283001_1281634 or gnl_DSMZ_unitig_0_quiver_consensus_1560203_1558659 or gnl_DSMZ_unitig_0_quiver_consensus_211652_213187 or gnl_DSMZ_unitig_0_quiver_consensus_2405060_2406517 or gnl_DSMZ_unitig_0_quiver_consensus_502242_503696 or gnl_DSMZ_unitig_0_quiver_consensus_905796_904294.
- H+ + NADPH + (2E)-Hexenoyl-[acp] → NADP + Hexanoyl-ACP in the cytosol. Hexanoyl-[acyl-carrier protein]:oxoacyl- and enoyl-reducing and thioester-hydrolysing) (EC 2.3.1.86, 2.3.1.85), encoded by gnl_DSMZ_unitig_0_quiver_consensus_1199479_1197977 or gnl_DSMZ_unitig_0_quiver_consensus_1283001_1281634 or gnl_DSMZ_unitig_0_quiver_consensus_1560203_1558659 or gnl_DSMZ_unitig_0_quiver_consensus_211652_213187 or gnl_DSMZ_unitig_0_quiver_consensus_2405060_2406517 or gnl_DSMZ_unitig_0_quiver_consensus_502242_503696 or gnl_DSMZ_unitig_0_quiver_consensus_905796_904294.
- H+ + Hexanoyl-ACP + Malonyl-acyl-carrierprotein- → CO2 + 3-oxooctanoyl-acp + ACP in the cytosol. hexanoyl-[acyl-carrier protein]:malonyl-[acyl-carrier-protein] C-acyltransferase (decarboxylating) (EC 2.3.1.86), encoded by gnl_DSMZ_unitig_0_quiver_consensus_1199479_1197977 or gnl_DSMZ_unitig_0_quiver_consensus_1283001_1281634 or gnl_DSMZ_unitig_0_quiver_consensus_1560203_1558659 or gnl_DSMZ_unitig_0_quiver_consensus_1896569_1897531 or gnl_DSMZ_unitig_0_quiver_consensus_1897956_1899170 or gnl_DSMZ_unitig_0_quiver_consensus_211652_213187 or gnl_DSMZ_unitig_0_quiver_consensus_2405060_2406517 or gnl_DSMZ_unitig_0_quiver_consensus_502242_503696 or gnl_DSMZ_unitig_0_quiver_consensus_905796_904294.
- NADP + (R)-3-Hydroxyoctanoyl-[acyl-carrier protein] ⇌ H+ + NADPH + 3-oxooctanoyl-acp in the cytosol. (3R)-3-Hydroxyoctanoyl-[acyl-carrier-protein]:NADP+ oxidoreductase (EC 2.3.1.86), encoded by gnl_DSMZ_unitig_0_quiver_consensus_1199479_1197977 or gnl_DSMZ_unitig_0_quiver_consensus_1283001_1281634 or gnl_DSMZ_unitig_0_quiver_consensus_1560203_1558659 or gnl_DSMZ_unitig_0_quiver_consensus_211652_213187 or gnl_DSMZ_unitig_0_quiver_consensus_2405060_2406517 or gnl_DSMZ_unitig_0_quiver_consensus_497391_496633 or gnl_DSMZ_unitig_0_quiver_consensus_502242_503696 or gnl_DSMZ_unitig_0_quiver_consensus_905796_904294.
- R-3-hydroxypalmitoyl-acyl-carrierprotein- ⇌ H2O + (2E)-Hexadecenoyl-[acp] in the cytosol. (3R)-3-Hydroxypalmitoyl-[acyl-carrier-protein] hydro-lyase (EC 2.3.1.86), encoded by gnl_DSMZ_unitig_0_quiver_consensus_1199479_1197977 or gnl_DSMZ_unitig_0_quiver_consensus_1283001_1281634 or gnl_DSMZ_unitig_0_quiver_consensus_1560203_1558659 or gnl_DSMZ_unitig_0_quiver_consensus_211652_213187 or gnl_DSMZ_unitig_0_quiver_consensus_2405060_2406517 or gnl_DSMZ_unitig_0_quiver_consensus_502242_503696 or gnl_DSMZ_unitig_0_quiver_consensus_905796_904294.
- (R)-3-Hydroxyoctanoyl-[acyl-carrier protein] → H2O + (2E)-Octenoyl-[acp] in the cytosol. (3R)-3-Hydroxybutanoyl-[acyl-carrier-protein] hydro-lyase (EC 2.3.1.86), encoded by gnl_DSMZ_unitig_0_quiver_consensus_1199479_1197977 or gnl_DSMZ_unitig_0_quiver_consensus_1283001_1281634 or gnl_DSMZ_unitig_0_quiver_consensus_1560203_1558659 or gnl_DSMZ_unitig_0_quiver_consensus_211652_213187 or gnl_DSMZ_unitig_0_quiver_consensus_2405060_2406517 or gnl_DSMZ_unitig_0_quiver_consensus_502242_503696 or gnl_DSMZ_unitig_0_quiver_consensus_905796_904294.
- H+ + NADPH + (2E)-Octenoyl-[acp] → NADP + Octanoyl-ACP in the cytosol. Octanoyl-[acyl-carrier protein]:malonyl-CoA C-acyltransferase(decarboxylating, oxoacyl- and enoyl-reducing and thioester-hydrolysing) (EC 2.3.1.86, 2.3.1.85), encoded by gnl_DSMZ_unitig_0_quiver_consensus_1199479_1197977 or gnl_DSMZ_unitig_0_quiver_consensus_1283001_1281634 or gnl_DSMZ_unitig_0_quiver_consensus_1560203_1558659 or gnl_DSMZ_unitig_0_quiver_consensus_211652_213187 or gnl_DSMZ_unitig_0_quiver_consensus_2405060_2406517 or gnl_DSMZ_unitig_0_quiver_consensus_502242_503696 or gnl_DSMZ_unitig_0_quiver_consensus_905796_904294.
- H+ + Octanoyl-ACP + Malonyl-acyl-carrierprotein- → CO2 + 3-oxodecanoyl-acp + ACP in the cytosol. Octanoyl-[acyl-carrier protein]:malonyl-[acyl-carrier-protein] C-acyltransferase (decarboxylating) (EC 2.3.1.86), encoded by gnl_DSMZ_unitig_0_quiver_consensus_1199479_1197977 or gnl_DSMZ_unitig_0_quiver_consensus_1283001_1281634 or gnl_DSMZ_unitig_0_quiver_consensus_1560203_1558659 or gnl_DSMZ_unitig_0_quiver_consensus_1896569_1897531 or gnl_DSMZ_unitig_0_quiver_consensus_1897956_1899170 or gnl_DSMZ_unitig_0_quiver_consensus_211652_213187 or gnl_DSMZ_unitig_0_quiver_consensus_2405060_2406517 or gnl_DSMZ_unitig_0_quiver_consensus_502242_503696 or gnl_DSMZ_unitig_0_quiver_consensus_905796_904294.
- H+ + NADPH + 3-oxodecanoyl-acp → NADP + (R)-3-Hydroxydecanoyl-[acyl-carrier protein] in the cytosol. (3R)-3-Hydroxydecanoyl-[acyl-carrier-protein]:NADP+ oxidoreductase (EC 2.3.1.86), encoded by gnl_DSMZ_unitig_0_quiver_consensus_1199479_1197977 or gnl_DSMZ_unitig_0_quiver_consensus_1283001_1281634 or gnl_DSMZ_unitig_0_quiver_consensus_1560203_1558659 or gnl_DSMZ_unitig_0_quiver_consensus_211652_213187 or gnl_DSMZ_unitig_0_quiver_consensus_2405060_2406517 or gnl_DSMZ_unitig_0_quiver_consensus_497391_496633 or gnl_DSMZ_unitig_0_quiver_consensus_502242_503696 or gnl_DSMZ_unitig_0_quiver_consensus_905796_904294.
- (R)-3-Hydroxydecanoyl-[acyl-carrier protein] ⇌ H2O + (2E)-Decenoyl-[acp] in the cytosol. (3R)-3-Hydroxybutanoyl-[acyl-carrier-protein] hydro-lyase (EC 2.3.1.86), encoded by gnl_DSMZ_unitig_0_quiver_consensus_1199479_1197977 or gnl_DSMZ_unitig_0_quiver_consensus_1283001_1281634 or gnl_DSMZ_unitig_0_quiver_consensus_1560203_1558659 or gnl_DSMZ_unitig_0_quiver_consensus_211652_213187 or gnl_DSMZ_unitig_0_quiver_consensus_2405060_2406517 or gnl_DSMZ_unitig_0_quiver_consensus_502242_503696 or gnl_DSMZ_unitig_0_quiver_consensus_905796_904294.
- HMA ⇌ H2O + (2E)-Tetradecenoyl-[acp] in the cytosol. (3R)-3-Hydroxypalmitoyl-[acyl-carrier-protein] hydro-lyase (EC 2.3.1.86), encoded by gnl_DSMZ_unitig_0_quiver_consensus_1199479_1197977 or gnl_DSMZ_unitig_0_quiver_consensus_1283001_1281634 or gnl_DSMZ_unitig_0_quiver_consensus_1560203_1558659 or gnl_DSMZ_unitig_0_quiver_consensus_211652_213187 or gnl_DSMZ_unitig_0_quiver_consensus_2405060_2406517 or gnl_DSMZ_unitig_0_quiver_consensus_502242_503696 or gnl_DSMZ_unitig_0_quiver_consensus_905796_904294.
- NADP + R-3-hydroxypalmitoyl-acyl-carrierprotein- ⇌ H+ + NADPH + 3-oxohexadecanoyl-acp in the cytosol. (3R)-3-Hydroxypalmitoyl-[acyl-carrier-protein]:NADP+ oxidoreductase (EC 2.3.1.86), encoded by gnl_DSMZ_unitig_0_quiver_consensus_1199479_1197977 or gnl_DSMZ_unitig_0_quiver_consensus_1283001_1281634 or gnl_DSMZ_unitig_0_quiver_consensus_1560203_1558659 or gnl_DSMZ_unitig_0_quiver_consensus_211652_213187 or gnl_DSMZ_unitig_0_quiver_consensus_2405060_2406517 or gnl_DSMZ_unitig_0_quiver_consensus_497391_496633 or gnl_DSMZ_unitig_0_quiver_consensus_502242_503696 or gnl_DSMZ_unitig_0_quiver_consensus_905796_904294.
- NADP + D-3-Hydroxyhexanoyl-[acp] ⇌ H+ + NADPH + 3-Oxohexanoyl-[acp] in the cytosol. (3R)-3-Hydroxyhexanoyl-[acyl-carrier-protein]:NADP+ oxidoreductase (EC 2.3.1.86), encoded by gnl_DSMZ_unitig_0_quiver_consensus_1199479_1197977 or gnl_DSMZ_unitig_0_quiver_consensus_1283001_1281634 or gnl_DSMZ_unitig_0_quiver_consensus_1560203_1558659 or gnl_DSMZ_unitig_0_quiver_consensus_211652_213187 or gnl_DSMZ_unitig_0_quiver_consensus_2405060_2406517 or gnl_DSMZ_unitig_0_quiver_consensus_497391_496633 or gnl_DSMZ_unitig_0_quiver_consensus_502242_503696 or gnl_DSMZ_unitig_0_quiver_consensus_905796_904294.
- NADP + (R)-3-Hydroxybutanoyl-[acyl-carrier protein] ⇌ H+ + NADPH + Acetoacetyl-ACP in the cytosol. (3R)-3-Hydroxybutanoyl-[acyl-carrier protein]:NADP+ oxidoreductase (EC 2.3.1.86), encoded by gnl_DSMZ_unitig_0_quiver_consensus_1199479_1197977 or gnl_DSMZ_unitig_0_quiver_consensus_1283001_1281634 or gnl_DSMZ_unitig_0_quiver_consensus_1560203_1558659 or gnl_DSMZ_unitig_0_quiver_consensus_211652_213187 or gnl_DSMZ_unitig_0_quiver_consensus_2405060_2406517 or gnl_DSMZ_unitig_0_quiver_consensus_497391_496633 or gnl_DSMZ_unitig_0_quiver_consensus_502242_503696 or gnl_DSMZ_unitig_0_quiver_consensus_905796_904294.
- NADP + D-3-Hydroxydodecanoyl-[acp] ⇌ H+ + NADPH + 3-oxododecanoyl-acp in the cytosol. (3R)-3-Hydroxydodecanoyl-[acyl-carrier-protein]:NADP+ oxidoreductase (EC 2.3.1.86), encoded by gnl_DSMZ_unitig_0_quiver_consensus_1199479_1197977 or gnl_DSMZ_unitig_0_quiver_consensus_1283001_1281634 or gnl_DSMZ_unitig_0_quiver_consensus_1560203_1558659 or gnl_DSMZ_unitig_0_quiver_consensus_211652_213187 or gnl_DSMZ_unitig_0_quiver_consensus_2405060_2406517 or gnl_DSMZ_unitig_0_quiver_consensus_497391_496633 or gnl_DSMZ_unitig_0_quiver_consensus_502242_503696 or gnl_DSMZ_unitig_0_quiver_consensus_905796_904294.
- NADP + HMA ⇌ H+ + NADPH + 3-oxotetradecanoyl-acp in the cytosol. (3R)-3-Hydroxytetradecanoyl-[acyl-carrier-protein]:NADP+ oxidoreductase (EC 2.3.1.86), encoded by gnl_DSMZ_unitig_0_quiver_consensus_1199479_1197977 or gnl_DSMZ_unitig_0_quiver_consensus_1283001_1281634 or gnl_DSMZ_unitig_0_quiver_consensus_1560203_1558659 or gnl_DSMZ_unitig_0_quiver_consensus_211652_213187 or gnl_DSMZ_unitig_0_quiver_consensus_2405060_2406517 or gnl_DSMZ_unitig_0_quiver_consensus_497391_496633 or gnl_DSMZ_unitig_0_quiver_consensus_502242_503696 or gnl_DSMZ_unitig_0_quiver_consensus_905796_904294.
- H+ + Myristoyl-ACP + Malonyl-acyl-carrierprotein- → CO2 + 3-oxohexadecanoyl-acp + ACP in the cytosol. Tetradecanoyl-[acyl-carrier protein]:malonyl-[acyl-carrier-protein] C-acyltransferase (decarboxylating) (EC 2.3.1.86), encoded by gnl_DSMZ_unitig_0_quiver_consensus_1199479_1197977 or gnl_DSMZ_unitig_0_quiver_consensus_1283001_1281634 or gnl_DSMZ_unitig_0_quiver_consensus_1560203_1558659 or gnl_DSMZ_unitig_0_quiver_consensus_1896569_1897531 or gnl_DSMZ_unitig_0_quiver_consensus_1897956_1899170 or gnl_DSMZ_unitig_0_quiver_consensus_211652_213187 or gnl_DSMZ_unitig_0_quiver_consensus_2405060_2406517 or gnl_DSMZ_unitig_0_quiver_consensus_502242_503696 or gnl_DSMZ_unitig_0_quiver_consensus_905796_904294.
- H+ + Butyryl-ACP + Malonyl-acyl-carrierprotein- → CO2 + 3-Oxohexanoyl-[acp] + ACP in the cytosol. butyryl-[acyl-carrier protein]:malonyl-[acyl-carrier-protein] C-acyltransferase (decarboxylating) (EC 2.3.1.86), encoded by gnl_DSMZ_unitig_0_quiver_consensus_1199479_1197977 or gnl_DSMZ_unitig_0_quiver_consensus_1283001_1281634 or gnl_DSMZ_unitig_0_quiver_consensus_1560203_1558659 or gnl_DSMZ_unitig_0_quiver_consensus_1896569_1897531 or gnl_DSMZ_unitig_0_quiver_consensus_1897956_1899170 or gnl_DSMZ_unitig_0_quiver_consensus_211652_213187 or gnl_DSMZ_unitig_0_quiver_consensus_2405060_2406517 or gnl_DSMZ_unitig_0_quiver_consensus_502242_503696 or gnl_DSMZ_unitig_0_quiver_consensus_905796_904294.
- H+ + Decanoyl-ACP + Malonyl-acyl-carrierprotein- → CO2 + 3-oxododecanoyl-acp + ACP in the cytosol. Decanoyl-[acyl-carrier protein]:malonyl-[acyl-carrier-protein] C-acyltransferase (decarboxylating) (EC 2.3.1.86), encoded by gnl_DSMZ_unitig_0_quiver_consensus_1199479_1197977 or gnl_DSMZ_unitig_0_quiver_consensus_1283001_1281634 or gnl_DSMZ_unitig_0_quiver_consensus_1560203_1558659 or gnl_DSMZ_unitig_0_quiver_consensus_1896569_1897531 or gnl_DSMZ_unitig_0_quiver_consensus_1897956_1899170 or gnl_DSMZ_unitig_0_quiver_consensus_211652_213187 or gnl_DSMZ_unitig_0_quiver_consensus_2405060_2406517 or gnl_DSMZ_unitig_0_quiver_consensus_502242_503696 or gnl_DSMZ_unitig_0_quiver_consensus_905796_904294.
- H+ + NADPH + (2E)-Dodecenoyl-[acp] → NADP + Dodecanoyl-ACP in the cytosol. Dodecanoyl-[acyl-carrier protein]: malonyl-CoA C-acyltransferase(decarboxylating, oxoacyl- and enoyl-reducing and thioester-hydrolysing) (EC 2.3.1.86, 2.3.1.85), encoded by gnl_DSMZ_unitig_0_quiver_consensus_1199479_1197977 or gnl_DSMZ_unitig_0_quiver_consensus_1283001_1281634 or gnl_DSMZ_unitig_0_quiver_consensus_1560203_1558659 or gnl_DSMZ_unitig_0_quiver_consensus_211652_213187 or gnl_DSMZ_unitig_0_quiver_consensus_2405060_2406517 or gnl_DSMZ_unitig_0_quiver_consensus_502242_503696 or gnl_DSMZ_unitig_0_quiver_consensus_905796_904294.
- H+ + Dodecanoyl-ACP + Malonyl-acyl-carrierprotein- → CO2 + 3-oxotetradecanoyl-acp + ACP in the cytosol. dodecanoyl-[acyl-carrier-protein]:malonyl-[acyl-carrier-protein] C-acyltransferase (decarboxylating) (EC 2.3.1.86), encoded by gnl_DSMZ_unitig_0_quiver_consensus_1199479_1197977 or gnl_DSMZ_unitig_0_quiver_consensus_1283001_1281634 or gnl_DSMZ_unitig_0_quiver_consensus_1560203_1558659 or gnl_DSMZ_unitig_0_quiver_consensus_1896569_1897531 or gnl_DSMZ_unitig_0_quiver_consensus_1897956_1899170 or gnl_DSMZ_unitig_0_quiver_consensus_211652_213187 or gnl_DSMZ_unitig_0_quiver_consensus_2405060_2406517 or gnl_DSMZ_unitig_0_quiver_consensus_502242_503696 or gnl_DSMZ_unitig_0_quiver_consensus_905796_904294.
- R-3-hydroxypalmitoyl-acyl-carrierprotein- ⇌ H2O + 2-Hexadecenoyl-[acyl-carrier protein] in the cytosol. (3R)-3-Hydroxypalmitoyl-[acyl-carrier protein] hydro-lyase (EC 4.2.1.59, 4.2.1.58, 4.2.1.60, 4.2.1.61), no gene assigned.
- H+ + Malonyl-acyl-carrierprotein- + cis-dec-3-enoyl-[acyl-carrier protein] → CO2 + ACP + 3-oxo-cis-dodec-5-enoyl-[acyl-carrier protein] in the cytosol. 3-oxoacyl-[acyl-carrier-protein] synthase (n-C12:1) (EC 2.3.1.179, 2.3.1.41), encoded by gnl_DSMZ_unitig_0_quiver_consensus_1897956_1899170.
- H+ + NADPH + 3-oxo-cis-dodec-5-enoyl-[acyl-carrier protein] ⇌ NADP + (R)-3-hydroxy-cis-dodec-5-enoyl-[acyl-carrier protein] in the cytosol. 3-oxoacyl-[acyl-carrier-protein] reductase (n-C12:1) (EC 1.1.1.100), encoded by gnl_DSMZ_unitig_0_quiver_consensus_497391_496633.
- (R)-3-hydroxy-cis-dodec-5-enoyl-[acyl-carrier protein] → H2O + trans-3-cis-5-dodecenoyl-[acyl-carrier protein] in the cytosol. 3-hydroxyacyl-[acyl-carrier-protein] dehydratase (n-C12:1) (EC 4.2.1.59, 4.2.1.58, 4.2.1.60, 4.2.1.61), no gene assigned.
- H+ + Malonyl-acyl-carrierprotein- + cis-dodec-5-enoyl-[acyl-carrier protein] → CO2 + ACP + 3-oxo-cis-myristol-7-eoyl-[acyl-carrier protein] in the cytosol. 3-oxoacyl-[acyl-carrier-protein] synthase (n-C14:1) (EC 2.3.1.179, 2.3.1.41), encoded by gnl_DSMZ_unitig_0_quiver_consensus_1897956_1899170.
- H+ + NADPH + 3-oxo-cis-myristol-7-eoyl-[acyl-carrier protein] ⇌ NADP + (R)-3-hydroxy-cis-myristol-7-eoyl-[acyl-carrier protein] in the cytosol. 3-oxoacyl-[acyl-carrier-protein] reductase (n-C14:1) (EC 1.1.1.100), encoded by gnl_DSMZ_unitig_0_quiver_consensus_497391_496633.
- (R)-3-hydroxy-cis-myristol-7-eoyl-[acyl-carrier protein] → H2O + trans-3-cis-7-myristoleoyl-[acyl-carrier protein] in the cytosol. 3-hydroxyacyl-[acyl-carrier-protein] dehydratase (n-C14:1) (EC 4.2.1.59, 4.2.1.58, 4.2.1.60, 4.2.1.61), no gene assigned.
- H+ + Malonyl-acyl-carrierprotein- + Tetradecenoyl-ACP → CO2 + ACP + 3-oxo-cis-palm-9-eoyl-[acyl-carrier protein] in the cytosol. 3-oxoacyl-[acyl-carrier-protein] synthase (n-C16:1) (EC 2.3.1.179, 2.3.1.41), encoded by gnl_DSMZ_unitig_0_quiver_consensus_1897956_1899170.
- H+ + NADPH + 3-oxo-cis-palm-9-eoyl-[acyl-carrier protein] ⇌ NADP + (R)-3-hydroxy-cis-palm-9-eoyl-[acyl-carrier protein] in the cytosol. 3-oxoacyl-[acyl-carrier-protein] reductase (n-C16:1) (EC 1.1.1.100), encoded by gnl_DSMZ_unitig_0_quiver_consensus_497391_496633.
- (R)-3-hydroxy-cis-palm-9-eoyl-[acyl-carrier protein] → H2O + trans-3-cis-9-palmitoleoyl-[acyl-carrier protein] in the cytosol. 3-hydroxyacyl-[acyl-carrier-protein] dehydratase (n-C16:1) (EC 4.2.1.59, 4.2.1.58, 4.2.1.60, 4.2.1.61), no gene assigned.
- H+ + Malonyl-acyl-carrierprotein- + Palmitoyl-ACP → CO2 + ACP + 3-Oxooctadecanoyl-[acyl-carrier protein] in the cytosol. 3-oxoacyl-[acyl-carrier-protein] synthase (n-C18:0) (EC 2.3.1.179, 2.3.1.41), encoded by gnl_DSMZ_unitig_0_quiver_consensus_1897956_1899170.
- H+ + NADPH + 3-Oxooctadecanoyl-[acyl-carrier protein] ⇌ NADP + R-3-Hydroxyoctadecanoyl-acyl-carrierprotein- in the cytosol. 3-oxoacyl-[acyl-carrier-protein] reductase (n-C18:0) (EC 1.1.1.100), encoded by gnl_DSMZ_unitig_0_quiver_consensus_497391_496633.
- R-3-Hydroxyoctadecanoyl-acyl-carrierprotein- → H2O + trans-octadec-2-enoyl-[acyl-carrier protein] in the cytosol. 3-hydroxyacyl-[acyl-carrier-protein] dehydratase (n-C18:0) (EC 4.2.1.59, 4.2.1.58, 4.2.1.60, 4.2.1.61), no gene assigned.
- H+ + Malonyl-acyl-carrierprotein- + Hexadecenoyl-ACP → CO2 + ACP + 3-oxo-cis-vacc-11-enoyl-[acyl-carrier protein] in the cytosol. 3-oxoacyl-[acyl-carrier-protein] synthase (n-C18:1) (EC 2.3.1.179, 2.3.1.41), encoded by gnl_DSMZ_unitig_0_quiver_consensus_1897956_1899170.
- H+ + NADPH + 3-oxo-cis-vacc-11-enoyl-[acyl-carrier protein] ⇌ NADP + (R)-3-hydroxy-cis-vacc-11-enoyl-[acyl-carrier protein] in the cytosol. 3-oxoacyl-[acyl-carrier-protein] reductase (n-C18:1) (EC 1.1.1.100), encoded by gnl_DSMZ_unitig_0_quiver_consensus_497391_496633.
- (R)-3-hydroxy-cis-vacc-11-enoyl-[acyl-carrier protein] → H2O + trans-3-cis-11-vacceoyl-[acyl-carrier protein] in the cytosol. 3-hydroxyacyl-[acyl-carrier-protein] dehydratase (n-C18:1) (EC 4.2.1.59, 4.2.1.58, 4.2.1.60, 4.2.1.61), no gene assigned.
- 12 H+ + 8 NADPH + 4 Malonyl-acyl-carrierprotein- + Iso-C6:0 ACP → 4 H2O + 4 CO2 + 8 NADP + 4 ACP + Iso-C14:0 ACP in the cytosol. b-ketoacyl synthetase (Iso-C14:0) (EC 2.3.1.179, 2.3.1.41), encoded by gnl_DSMZ_unitig_0_quiver_consensus_1897956_1899170.
- 12 H+ + 8 NADPH + 4 Malonyl-acyl-carrierprotein- + Iso-C7:0 ACP → 4 H2O + 4 CO2 + 8 NADP + 4 ACP + iso-C15:0 ACP in the cytosol. b-ketoacyl synthetase (Iso-C15:0) (EC 2.3.1.179, 2.3.1.41), encoded by gnl_DSMZ_unitig_0_quiver_consensus_1897956_1899170.
- 15 H+ + 10 NADPH + 5 Malonyl-acyl-carrierprotein- + Fatty Acid (n-C5:0 ACP) → 5 H2O + 5 CO2 + 10 NADP + 5 ACP + pentadecanoyl-ACP (n-C15:0ACP) in the cytosol. b-ketoacyl synthetase (C15:0) (EC 2.3.1.179, 2.3.1.41), encoded by gnl_DSMZ_unitig_0_quiver_consensus_1897956_1899170.
- 15 H+ + 10 NADPH + 5 Malonyl-acyl-carrierprotein- + Iso-C6:0 ACP → 5 H2O + 5 CO2 + 10 NADP + 5 ACP + Iso-C16:0 ACP in the cytosol. b-ketoacyl synthetase (Iso-C16:0) (EC 2.3.1.179, 2.3.1.41), encoded by gnl_DSMZ_unitig_0_quiver_consensus_1897956_1899170.
- 18 H+ + 12 NADPH + 6 Malonyl-acyl-carrierprotein- + Fatty Acid (n-C5:0 ACP) → 6 H2O + 6 CO2 + 12 NADP + 6 ACP + heptadecanoyl-ACP (n-C17:0ACP) in the cytosol. b-ketoacyl synthetase (C17:0) (EC 2.3.1.179, 2.3.1.41), encoded by gnl_DSMZ_unitig_0_quiver_consensus_1897956_1899170.
- H+ + Malonyl-acyl-carrierprotein- → CO2 + Acetyl-ACP in the cytosol. MALONYL-ACPDECARBOX-RXN (EC 2.3.1.179, 2.3.1.41), encoded by gnl_DSMZ_unitig_0_quiver_consensus_1897956_1899170.
- H+ + Malonyl-acyl-carrierprotein- + Acetyl-ACP → CO2 + Acetoacetyl-ACP + ACP in the cytosol. Acyl-[acyl-carrier-protein]:malonyl-[acyl-carrier-protein] C-acyltransferase (decarboxylating) (EC 2.3.1.86), encoded by gnl_DSMZ_unitig_0_quiver_consensus_1199479_1197977 or gnl_DSMZ_unitig_0_quiver_consensus_1283001_1281634 or gnl_DSMZ_unitig_0_quiver_consensus_1560203_1558659 or gnl_DSMZ_unitig_0_quiver_consensus_1896569_1897531 or gnl_DSMZ_unitig_0_quiver_consensus_1897956_1899170 or gnl_DSMZ_unitig_0_quiver_consensus_211652_213187 or gnl_DSMZ_unitig_0_quiver_consensus_2405060_2406517 or gnl_DSMZ_unitig_0_quiver_consensus_502242_503696 or gnl_DSMZ_unitig_0_quiver_consensus_905796_904294.

Genes: gnl_DSMZ_unitig_0_quiver_consensus_1199479_1197977, gnl_DSMZ_unitig_0_quiver_consensus_1283001_1281634, gnl_DSMZ_unitig_0_quiver_consensus_1560203_1558659, gnl_DSMZ_unitig_0_quiver_consensus_211652_213187, gnl_DSMZ_unitig_0_quiver_consensus_2405060_2406517, gnl_DSMZ_unitig_0_quiver_consensus_502242_503696, gnl_DSMZ_unitig_0_quiver_consensus_905796_904294, gnl_DSMZ_unitig_0_quiver_consensus_497391_496633, gnl_DSMZ_unitig_0_quiver_consensus_1896569_1897531, gnl_DSMZ_unitig_0_quiver_consensus_1897956_1899170